Path2Models BMID000000140965: Reactions with no subsystem (part 3 of 6)
Organism: Verrucosispora maris (strain AB-18-032)
918 reactions and 753 genes.

reaction | equation | compartment | EC | gene rule | PMID
MNXR7342_i: Formyl-L-methionyl peptide amidohydrolase | H2O + formyl-L-methionyl peptide <=> H(+) + formate + methionyl peptide | intracellular | 3.5.1.88 | MetaCyc_GI1P_3256_MONOMER or MetaCyc_GI1P_2125_MONOMER | -
MNXR37029_i | H2O + N-formylkynurenine <=> 3 H(+) + L-kynurenine zwitterion + formate | intracellular | 3.5.1.9 | - | -
MNXR22038_i | H(+) + a reduced hydrogenase 3 + CO(2) <=> an oxidized hydrogenase 3 + formate | intracellular | - | MetaCyc_GI1P_3285_MONOMER or MetaCyc_GI1P_3286_MONOMER or MetaCyc_GI1P_3287_MONOMER | -
MNXR62576_i | 2 H(+) + a reduced hydrogenase 3 <=> an oxidized hydrogenase 3 + H2 | intracellular | - | - | -
MNXR63855_i | formate + oxalyl-CoA(5-) <=> oxalate(2-) + formyl-CoA | intracellular | 2.8.3.16 | MetaCyc_GI1P_3236_MONOMER | -
MNXR62057_i | H(+) + oxalyl-CoA(5-) <=> CO(2) + formyl-CoA | intracellular | 4.1.1.8 | MetaCyc_GI1P_1309_MONOMER | -
MNXR7076_i | H(+) + (3E)-5-oxopent-3-ene-1,2,5-tricarboxylate <=> CO(2) + 2-oxohept-3-enedioate | intracellular | 4.1.1.68 | MetaCyc_GI1P_1371_MONOMER | -
MNXR15570_i | 2-oxohept-3-enedioate <=> 2-oxohept-3-enedioate | intracellular | 5.3.3.- | MetaCyc_GI1P_3040_MONOMER | -
MNXR8335_i: 1-Carboxyvinyl carboxyphosphonate phosphorylmutase (decarboxylating) | H(+) + 1-carboxylatovinyl carboxylatophosphonate(3-) <=> CO(2) + 3-[hydroxy(oxido)phosphoranyl]pyruvate(2-) | intracellular | 2.7.8.23 | MetaCyc_GI1P_5041_MONOMER | -
MNXR64034_i | a cis-delta11-C30:1-[acp] + a malonyl-[acp] <=> a cis-delta13-3-oxo-C32:1-[acp] + CO(2) + holo-[acyl-carrier protein] | intracellular | 2.3.1.41 | - | -
MNXR64039_i | H(+) + a cis-delta13-3-oxo-C32:1-[acp] + NADPH <=> a cis-delta13-3-hydroxyC32:1-[acp] + NADP(+) | intracellular | 1.1.1.100 | MetaCyc_GI1P_535_MONOMER or MetaCyc_GI1P_4235_MONOMER | -
MNXR62701_i | H(+) + NADPH + selenodiglutathione(2-) <=> H(+) + NADP(+) + glutathione + glutathioselenol(1-) | intracellular | - | - | -
MNXR62703_i | H(+) + NADPH + glutathioselenol(1-) <=> NADP(+) + glutathione + hydrogen selenide | intracellular | - | - | -
MNXR59599_i: S-(2-Hydroxyacyl)glutathione hydrolase | H2O + S-(2-hydroxyacyl)glutathione <=> glutathione + 2-hydroxy carboxylate | intracellular | 3.1.2.6 | MetaCyc_GI1P_3297_MONOMER | -
MNXR62674_i | 3 H(+) + selenous acid + AMP + glutathione disulfide(2-) <=> 2 H(+) + adenosine 5'-phosphoselenate + 2 glutathione | intracellular | 1.8.4.9 | - | -
MNXR20437_i | glutathione + RX <=> HX + a glutathione-toxin conjugate | intracellular | 2.5.1.18 | MetaCyc_GI1P_1465_MONOMER or MetaCyc_GI1P_5378_MONOMER | -
MNXR63158_i | glutathione + 4-hydroxynon-2-enal <=> 4-hydroxy-2-nonenal-glutathione conjugate | intracellular | 2.5.1.18 | MetaCyc_GI1P_1465_MONOMER or MetaCyc_GI1P_5378_MONOMER | -
MNXR61974_i | H(+) + 2,4-dinitrophenyl-S-glutathione + Cl(-) <=> 1-chloro-2,4-dinitrobenzene + glutathione | intracellular | 2.5.1.18 | MetaCyc_GI1P_1465_MONOMER or MetaCyc_GI1P_5378_MONOMER | -
MNXR22677_i | H(+) + N-acetyl-L-2-aminoadipate 6-phosphate + NADPH <=> N-acetyl-L-2-aminoadipate semialdehyde + NADP(+) + phosphate | intracellular | - | MetaCyc_GI1P_2157_MONOMER | -
MNXR20967_i | H(+) + a trans-Δ3-cis-Δ7-tetradecenoyl-[acp] + NADPH <=> a cis-Δ7-tetradecenoyl-[acp] + NADP(+) | intracellular | 1.3.1.10 | - | -
MNXR37316_i | a 3-oxo-cis-Δ9-hexadecenoyl-[acp] + CO(2) + holo-[acyl-carrier protein] <=> a cis-Δ7-tetradecenoyl-[acp] + a malonyl-[acp] | intracellular | 2.3.1.41 | - | -
MNXR37885_i | CO(2) + a 3-oxo-palmitoyl-[acp] + holo-[acyl-carrier protein] <=> a myristoyl-[acp] + a malonyl-[acp] | intracellular | 2.3.1.41 | - | -
MNXR23953_i | H(+) + NADH(2-) + a trans tetradec-2-enoyl-[acp] <=> a myristoyl-[acp] + NAD(+) | intracellular | 1.3.1.9 | - | -
MNXR63797_i | H(+) + a myristoyl-[acp] + malonyl-CoA <=> CoA + CO(2) + a 3-oxo-palmitoyl-[acp] | intracellular | 2.3.1.41 | MetaCyc_GI1P_539_MONOMER or MetaCyc_GI1P_540_MONOMER or MetaCyc_GI1P_541_MONOMER or MetaCyc_GI1P_542_MONOMER or MetaCyc_GI1P_2527_MONOMER or MetaCyc_GI1P_3854_MONOMER or MetaCyc_GI1P_3855_MONOMER or MetaCyc_GI1P_4070_MONOMER or MetaCyc_GI1P_4641_MONOMER | -
MNXR23882_i | H(+) + NADPH + a 3-oxo-palmitoyl-[acp] <=> an (R)-3-hydroxypalmitoyl-[acp] + NADP(+) | intracellular | 1.1.1.100 | MetaCyc_GI1P_535_MONOMER or MetaCyc_GI1P_4235_MONOMER | -
MNXR20008_i | H2O + a trans hexadecenoyl-[acp] <=> an (R)-3-hydroxypalmitoyl-[acp] | intracellular | 4.2.1.59 | - | -
MNXR20971_i | H(+) + a trans-Δ3-cis-Δ9-hexadecenoyl-[acp] + NADPH <=> NADP(+) + a palmitoleoyl-[acp] | intracellular | 1.3.1.10 | - | -
MNXR37888_i | H2O + a palmitoleoyl-[acp] <=> H(+) + holo-[acyl-carrier protein] + palmitoleate | intracellular | 3.1.2.14 | - | -
MNXR37887_i | H2O + a palmitoyl-[acp] <=> H(+) + palmitate + holo-[acyl-carrier protein] | intracellular | 3.1.2.14 | - | -
MNXR63775_i | H2O + a stearoyl-[acp] <=> H(+) + stearate + holo-[acyl-carrier protein] | intracellular | 3.1.2.14 | - | -
MNXR37790_i | a 3-oxo-petroslinoyl-[acp] + CO(2) + holo-[acyl-carrier protein] <=> a Δ4-hexadecenoyl-[acp] + a malonyl-[acp] | intracellular | - | - | -
MNXR36778_i | a 3-oxo-cis-vaccenoyl-[acp] + CO(2) + holo-[acyl-carrier protein] <=> a palmitoleoyl-[acp] + a malonyl-[acp] | intracellular | 2.3.1.179 | - | -
MNXR64045_i | a cis-delta5-C24:1-[acp] + a malonyl-[acp] <=> a cis-delta7-3-oxo-C26:1-[acp] + CO(2) + holo-[acyl-carrier protein] | intracellular | 2.3.1.41 | - | -
MNXR64052_i | H(+) + a cis-delta7-3-oxo-C26:1-[acp] + NADPH <=> a cis-delta7-3-hydroxyC26:1-[acp] + NADP(+) | intracellular | 1.1.1.100 | MetaCyc_GI1P_535_MONOMER or MetaCyc_GI1P_4235_MONOMER | -
MNXR63284_i | H(+) + NADPH + acetoacetyl-CoA <=> (R)-3-hydroxybutanoyl-CoA(4-) + NADP(+) | intracellular | 1.1.1.36 | MetaCyc_GI1P_4993_MONOMER | -
RXN-14023 | glycolaldehyde + H(+) + NADPH <=> ethylene glycol + NADP(+) | intracellular | - | MetaCyc_GI1P_496_MONOMER or MetaCyc_GI1P_849_MONOMER or MetaCyc_GI1P_850_MONOMER or MetaCyc_GI1P_1028_MONOMER or MetaCyc_GI1P_1029_MONOMER or MetaCyc_GI1P_1485_MONOMER or MetaCyc_GI1P_1975_MONOMER or MetaCyc_GI1P_2654_MONOMER or MetaCyc_GI1P_3049_MONOMER or MetaCyc_GI1P_3234_MONOMER or MetaCyc_GI1P_4077_MONOMER or MetaCyc_GI1P_4986_MONOMER | -
MNXR62516_i | H(+) + H(+) + apo-4'-lycopenoate + NADPH <=> apo-4'-lycopenal + H2O + NADP(+) | intracellular | 1.2.1.- | MetaCyc_GI1P_496_MONOMER or MetaCyc_GI1P_849_MONOMER or MetaCyc_GI1P_850_MONOMER or MetaCyc_GI1P_1028_MONOMER or MetaCyc_GI1P_1029_MONOMER or MetaCyc_GI1P_1485_MONOMER or MetaCyc_GI1P_1975_MONOMER or MetaCyc_GI1P_2654_MONOMER or MetaCyc_GI1P_3049_MONOMER or MetaCyc_GI1P_3234_MONOMER or MetaCyc_GI1P_4077_MONOMER or MetaCyc_GI1P_4986_MONOMER | -
MNXR21508_i | H(+) + an enoylglutaryl-[acp] methyl ester + NADPH <=> a glutaryl-[acp] methyl ester + NADP(+) | intracellular | 1.3.1.10 | - | -
MNXR37413_i | a 3-oxo-pimelyl-[acp] methyl ester + CO(2) + holo-[acyl-carrier protein] <=> a glutaryl-[acp] methyl ester + a malonyl-[acp] | intracellular | 2.3.1.41 | - | -
MNXR64020_i | a cis-delta11-3-oxo-C30:1-[acp] + CO(2) + holo-[acyl-carrier protein] <=> a cis-delta9-C28:1-[acp] + a malonyl-[acp] | intracellular | 2.3.1.41 | - | -
MNXR64009_i | a cis-delta17-C36:1-[acp] + a malonyl-[acp] <=> a cis-delta19-3-oxo-C38:1-[acp] + CO(2) + holo-[acyl-carrier protein] | intracellular | 2.3.1.41 | - | -
MNXR64012_i | H(+) + a cis-delta19-3-oxo-C38:1-[acp] + NADPH <=> a cis-delta19-3-hydroxyC38:1-[acp] + NADP(+) | intracellular | 1.1.1.100 | MetaCyc_GI1P_535_MONOMER or MetaCyc_GI1P_4235_MONOMER | -
MNXR21512_i | H(+) + an enoylpimelyl-[acp] methyl ester + NADPH <=> a pimelyl-[acp] methyl ester + NADP(+) | intracellular | 1.3.1.10 | - | -
MNXR21513_i | H(+) + a pimelyl-[acp] + methanol <=> a pimelyl-[acp] methyl ester + H2O | intracellular | 3.1.1.85 | - | -
MNXR23894_i | H(+) + a cis-vaccen-2-enoyl-[acp] + NADPH <=> a cis-vaccenoyl-[acp] + NADP(+) | intracellular | - | - | -
MNXR37890_i | H(+) + cis-vaccenate + holo-[acyl-carrier protein] <=> a cis-vaccenoyl-[acp] + H2O | intracellular | 3.1.2.14 | - | -
MNXR61357_i: 3-succinoylsemialdehyde-pyridine dehydrogenase | 2 H(+) + NADPH + 4-oxo-4-(pyridin-3-yl)butanoate <=> 4-oxo-4-(pyridin-3-yl)butanal + H2O + NADP(+) | intracellular | 1.2.1.83 | - | -
MNXR61355_i: pesudooxynicotine oxidase | H2O + dioxygen + pseudooxynicotine <=> 4-oxo-4-(pyridin-3-yl)butanal + hydrogen peroxide + methylammonium | intracellular | 1.4.3.24 | - | -
MNXR8029_i: sarcosine:oxygen oxidoreductase (deaminating) | H2O + sarcosine + dioxygen <=> hydrogen peroxide + methylammonium + glyoxylate | intracellular | 1.4.3.19 | MetaCyc_GI1P_5296_MONOMER | -
RXN-13990 | L-4-hydroxy-2-keto-glutarate: C5H4O6 <=> glyoxylate + pyruvate | intracellular | - | - | -
MNXR22522_i | 2 H2O + acetyl-CoA(4-) <=> 5 H(+) + CoA + glyoxylate | intracellular | - | - | -
MNXR62931_i | H(+) + 2-iminoacetate + H2O <=> NH4(+) + glyoxylate | intracellular | 1.4.3.19 | - | -
MNXR8030_i: N-ethylglycine:oxygen oxidoreductase (deaminating) | H2O + N-ethylglycine zwitterion + dioxygen <=> hydrogen peroxide + glyoxylate + ethylamine | intracellular | 1.4.3.19 | MetaCyc_GI1P_5296_MONOMER | -
MNXR3074_i | D-threo-isocitrate(3-) <=> succinate(2-) + glyoxylate | intracellular | 4.1.3.1 | MetaCyc_GI1P_2943_MONOMER | -
MNXR15065_i: R02508 | H(+) + succinate(2-) + cystathionine <=> L-cysteine zwitterion + O-succinyl-L-homoserinate(1-) | intracellular | 2.5.1.48 | VAB18032_09340 | -
MNXR55151_i | H(+) + diphosphate(3-) + AMP + desacetylmycothiol <=> ATP + 6-(alpha-D-glucosazaniumyl)-1D-myo-inositol + L-cysteine zwitterion | intracellular | 6.3.1.13 | MetaCyc_GI1P_3695_MONOMER | -
MNXR21031_i | (5-hydroxyindol-3-yl)acetaldehyde + L-cysteine zwitterion <=> 5-hydroxyindole thiazolidine carboxylate + H2O | intracellular | - | - | -
MNXR64155_i | acetoacetate + succinyl-CoA <=> succinate(2-) + acetoacetyl-CoA | intracellular | 2.8.3.5 | - | -
MNXR61851_i | CoA + acetoacetyl-CoA <=> 2 acetyl-CoA(4-) | intracellular | 2.3.1.9 | MetaCyc_GI1P_1652_MONOMER or MetaCyc_GI1P_5893_MONOMER or MetaCyc_GI1P_167_MONOMER or MetaCyc_GI1P_533_MONOMER or MetaCyc_GI1P_960_MONOMER or MetaCyc_GI1P_4972_MONOMER | -
MNXR61995_i | CoA + 3-oxo-fatty acyl-CoA(4-) <=> acetyl-CoA(4-) + a 2,3,4-saturated fatty acyl CoA | intracellular | 2.3.1.16 | MetaCyc_GI1P_1466_MONOMER | -
MNXR61857_i | an oxidized electron-transfer flavoprotein + a 2,3,4-saturated fatty acyl CoA <=> a reduced electron-transfer flavoprotein + a trans-2-enoyl-CoA | intracellular | 1.3.8.- | MetaCyc_GI1P_498_MONOMER or MetaCyc_GI1P_2633_MONOMER or MetaCyc_GI1P_2657_MONOMER or MetaCyc_GI1P_4049_MONOMER or MetaCyc_GI1P_5635_MONOMER | -
MNXR36760_i | an oxidized electron-transfer flavoprotein + 2-methylbutanoyl-CoA <=> a reduced electron-transfer flavoprotein + 2-methylbut-2-enoyl-CoA | intracellular | 1.3.8.5 | - | -
MNXR62459_i | an oxidized electron-transfer flavoprotein + a medium-chain 2,3,4-saturated fatty acyl CoA <=> a reduced electron-transfer flavoprotein + a medium-chain trans-2,3-dehydroacyl-CoA | intracellular | 1.3.8.7 | MetaCyc_GI1P_498_MONOMER or MetaCyc_GI1P_2633_MONOMER or MetaCyc_GI1P_2657_MONOMER or MetaCyc_GI1P_4049_MONOMER or MetaCyc_GI1P_5635_MONOMER | -
MNXR63112_i | an oxidized electron-transfer flavoprotein + decanoyl-CoA <=> a reduced electron-transfer flavoprotein + trans-dec-2-enoyl-CoA | intracellular | 1.3.8.7 | MetaCyc_GI1P_2633_MONOMER or MetaCyc_GI1P_2657_MONOMER or MetaCyc_GI1P_4049_MONOMER | -
MNXR24757_i | H2O + an oxidized electron-transfer flavoprotein + sarcosine <=> a reduced electron-transfer flavoprotein + glycine + formaldehyde | intracellular | 1.5.8.3 | - | -
MNXR20180_i | crotonoyl-CoA(4-) + a reduced electron-transfer flavoprotein <=> an oxidized electron-transfer flavoprotein + butanoyl-CoA | intracellular | 1.3.8.1 | - | -
MNXR62627_i | CoA + 3-oxohexanoyl-CoA <=> acetyl-CoA(4-) + butanoyl-CoA | intracellular | 2.3.1.16 | - | -
MNXR38024_i | H(+) + CoA + mycothiol <=> acetyl-CoA(4-) + desacetylmycothiol | intracellular | 2.3.1.189 | MetaCyc_GI1P_5540_MONOMER | -
MNXR62028_i | CoA + 2-methylacetoacetyl-CoA(4-) <=> acetyl-CoA(4-) + propanoyl-CoA | intracellular | 2.3.1.9 | MetaCyc_GI1P_1652_MONOMER or MetaCyc_GI1P_5893_MONOMER or MetaCyc_GI1P_167_MONOMER or MetaCyc_GI1P_533_MONOMER or MetaCyc_GI1P_960_MONOMER or MetaCyc_GI1P_4972_MONOMER | -
MNXR62077_i | diphosphate(3-) + AMP + propanoyl-CoA <=> CoA + ATP + propionate | intracellular | 6.2.1.17 | MetaCyc_GI1P_358_MONOMER | -
MNXR61478_i | H2O + oxaloacetate + propanoyl-CoA <=> H(+) + CoA + (2S,3S)-2-methylcitrate(3-) | intracellular | 2.3.3.5 | MetaCyc_GI1P_2253_MONOMER | -
MNXR33677_i | (Z)-but-2-ene-1,2,3-tricarboxylate + H2O <=> (2S,3S)-2-methylcitrate(3-) | intracellular | 4.2.1.79 | MetaCyc_GI1P_2251_MONOMER | -
MNXR34061_i | H2O + trans-2-methylaconitate <=> (2S,3S)-2-methylcitrate(3-) | intracellular | 4.2.1.117 | MetaCyc_GI1P_2251_MONOMER | -
MNXR62031_i | H(+) + (S)-methylmalonyl-CoA <=> CO(2) + propanoyl-CoA | intracellular | 4.1.1.41 | MetaCyc_GI1P_45_MONOMER | -
MNXR63862_i | H(+) + (R)-methylmalonyl-CoA <=> CO(2) + propanoyl-CoA | intracellular | 4.1.1.41 | MetaCyc_GI1P_45_MONOMER | -
MNXR62331_i | H(+) + NADH(2-) + bicarbonate + propanoyl-CoA <=> CoA + H2O + NAD(+) + (S)-methylmalonate semialdehyde | intracellular | 1.2.1.27 | - | -
RXN-14056 | (R)-methylmalonate-semialdehyde <=> (S)-methylmalonate semialdehyde | intracellular | - | - | -
MNXR64148_i | H2O + fatty aldehyde + NAD(+) <=> 2 H(+) + NADH(2-) + a straight chain 2,3,4-saturated fatty acid | intracellular | 1.2.1.- | - | -
MNXR64149_i | diphosphate(3-) + AMP + a straight chain 2,3,4-saturated fatty acyl CoA <=> CoA + ATP + a straight chain 2,3,4-saturated fatty acid | intracellular | 6.2.1.- | MetaCyc_GI1P_1271_MONOMER or MetaCyc_GI1P_2908_MONOMER | -
MNXR23948_i | H(+) + NADH(2-) + a crotonyl-[acp] <=> a butyryl-[acp] + NAD(+) | intracellular | 1.3.1.9 | MetaCyc_GI1P_4234_MONOMER | -
MNXR37880_i | CO(2) + a 3-oxo-hexanoyl-[acp] + holo-[acyl-carrier protein] <=> a butyryl-[acp] + a malonyl-[acp] | intracellular | 2.3.1.41 | - | -
MNXR63792_i | H(+) + a butyryl-[acp] + malonyl-CoA <=> CoA + CO(2) + a 3-oxo-hexanoyl-[acp] | intracellular | 2.3.1.41 | MetaCyc_GI1P_539_MONOMER or MetaCyc_GI1P_540_MONOMER or MetaCyc_GI1P_541_MONOMER or MetaCyc_GI1P_542_MONOMER or MetaCyc_GI1P_2527_MONOMER or MetaCyc_GI1P_3854_MONOMER or MetaCyc_GI1P_3855_MONOMER or MetaCyc_GI1P_4070_MONOMER or MetaCyc_GI1P_4641_MONOMER | -
MNXR23864_i | H(+) + NADPH + a 3-oxo-hexanoyl-[acp] <=> an (R)-3-hydroxyhexanoyl-[acp] + NADP(+) | intracellular | 1.1.1.100 | MetaCyc_GI1P_166_MONOMER | -
MNXR23865_i | H2O + a trans hex-2-enoyl-[acp] <=> an (R)-3-hydroxyhexanoyl-[acp] | intracellular | 4.2.1.59 | - | -
MNXR62989_i | H(+) + NADPH + 3-oxo-docosapentaenoyl-CoA <=> NADP(+) + 3-hydroxy-docosapentaenoyl-CoA | intracellular | 1.1.1.100 | MetaCyc_GI1P_535_MONOMER or MetaCyc_GI1P_4235_MONOMER or MetaCyc_GI1P_166_MONOMER | -
MNXR23861_i | H(+) + NADPH + an acetoacetyl-[acp] <=> NADP(+) + a (R)-3-hydroxybutanoyl-[acp] | intracellular | 1.1.1.100 | MetaCyc_GI1P_535_MONOMER or MetaCyc_GI1P_4235_MONOMER or MetaCyc_GI1P_166_MONOMER | -
MNXR20006_i | H2O + a crotonyl-[acp] <=> a (R)-3-hydroxybutanoyl-[acp] | intracellular | 4.2.1.59 | - | -
MNXR62733_i | H(+) + NADPH + 3-oxo-eicosatrienoyl-CoA <=> NADP(+) + 3-hydroxy-eicosatrienoyl-CoA | intracellular | 1.1.1.100 | MetaCyc_GI1P_535_MONOMER or MetaCyc_GI1P_4235_MONOMER or MetaCyc_GI1P_166_MONOMER | -
MNXR64086_i | H(+) + a cis-delta17-3-oxo-C36:1-[acp] + NADPH <=> a cis-delta17-3-hydroxyC36:1-[acp] + NADP(+) | intracellular | 1.1.1.100 | MetaCyc_GI1P_166_MONOMER | -
MNXR20969_i | H(+) + a 3-oxo-cis-Δ9-hexadecenoyl-[acp] + NADPH <=> a 3R-hydroxy cis Δ9-hexadecenoyl-[acp] + NADP(+) | intracellular | 1.1.1.100 | MetaCyc_GI1P_166_MONOMER | -
MNXR20970_i | a 3R-hydroxy cis Δ9-hexadecenoyl-[acp] <=> a trans-Δ3-cis-Δ9-hexadecenoyl-[acp] + H2O | intracellular | 4.2.1.59 | - | -
MNXR62742_i | H(+) + NADPH + a 3-oxo-docosapentaenoyl [acp] <=> NADP(+) + 3R-hydroxy-docosapentaenoyl [acp] | intracellular | 1.1.1.100 | MetaCyc_GI1P_166_MONOMER | -
MNXR62581_i | H(+) + plastoquinone-9 + NADPH <=> plastoquinol-9 + NADP(+) | intracellular | 1.6.5.2 | MetaCyc_GI1P_5885_MONOMER | -
MNXR22015_i | plastoquinol-9 + 9,9',15-tri-cis-zeta-carotene <=> plastoquinone-9 + 15,9'-di-cis-phytofluene | intracellular | 1.3.5.5 | MetaCyc_GI1P_200_MONOMER or MetaCyc_GI1P_4472_MONOMER | -
MNXR22014_i | plastoquinol-9 + 15,9'-di-cis-phytofluene <=> plastoquinone-9 + 15-cis-phytoene | intracellular | 1.3.5.5 | MetaCyc_GI1P_200_MONOMER or MetaCyc_GI1P_4472_MONOMER | -
MNXR21412_i | 2 plastoquinol-9 + 9,9',15-tri-cis-zeta-carotene <=> 2 plastoquinone-9 + 15-cis-phytoene | intracellular | 1.3.5.5 | MetaCyc_GI1P_200_MONOMER or MetaCyc_GI1P_4472_MONOMER | -
MNXR26753_i | 2 plastoquinol-9 + dioxygen <=> 2 plastoquinone-9 + 2 H2O + 4 hnu | intracellular | 1.10.3.9 | MetaCyc_GI1P_711_MONOMER or MetaCyc_GI1P_5375_MONOMER | -
MNXR62927_i | 2 trans,trans,cis-Geranylgeranyl diphosphate <=> 2 diphosphate(3-) + 15-cis-phytoene | intracellular | 2.5.1.32 | MetaCyc_GI1P_202_MONOMER | -
MNXR21418_i | a carboxy-adenylated small subunit of molybdopterin synthase + diphosphate(3-) <=> a small subunit of molybdopterin synthase + ATP | intracellular | 2.7.7.80 | - | -
MNXR63502_i | H(+) + ATP + molybdopterin(3-) <=> diphosphate(3-) + adenylyl-molybdopterin | intracellular | 2.7.7.75 | - | -
MNXR61222_i: adenylyl-molybdopterin:molybdate molybdate transferase (AMP-forming) | H(+) + molybdic acid + adenylyl-molybdopterin <=> 3 H(+) + AMP + H2O + MoO2-molybdopterin cofactor | intracellular | 2.10.1.1 | MetaCyc_GI1P_5966_MONOMER | -
MNXR24870_i | diphosphate(3-) + a uridylylated PII protein <=> a PII protein + UTP (3-) | intracellular | 2.7.7.59 | MetaCyc_GI1P_1420_MONOMER | -
MNXR24364_i | H2O + an oxidized flavodoxin + dUTP(3-) <=> UTP (3-) + a reduced flavodoxin | intracellular | - | - | -
MNXR24366_i | H2O + dGTP(3-) + an oxidized flavodoxin <=> a reduced flavodoxin + GTP | intracellular | - | - | -
RXN-13837 | 7-oxoheptanoyl-[acyl-carrier-protein]: + an oxidized flavodoxin + H2O <=> a pimelyl-[acp] + a reduced flavodoxin + H(+) | intracellular | - | - | -
RXN-13834 | acyl-[acyl-carrier protein] + 2 a reduced flavodoxin + 3 dioxygen <=> a pimelyl-[acp] + an n-alkanal + 2 an oxidized flavodoxin + 3 H2O + H(+) | intracellular | - | - | -
MNXR37414_i | H(+) + a pimelyl-[acp] + L-alanine zwitterion <=> 8-amino-7-oxononanoic acid zwitterion + CO(2) + holo-[acyl-carrier protein] | intracellular | 2.3.1.47 | MetaCyc_GI1P_1708_MONOMER | -
MNXR37479_i | intracellular S0 + holo-[acyl-carrier protein] <=> a perthiol + intracellular S0 | intracellular | - | - | -
MNXR37480_i | a DsrEFH complex + a perthiol <=> [DsrEFH complex] persulfide + holo-[acyl-carrier protein] | intracellular | - | - | -
MNXR21810_i | a DsrEFH complex + [DsrC] persulfide <=> [DsrEFH complex] persulfide + a DsrC sulfur carrier protein | intracellular | - | - | -
MNXR21792_i | a DsrC protein with an intramolecular disulfide bond <=> a DsrC sulfur carrier protein | intracellular | - | - | -
MNXR21790_i | 3 H2O + [DsrC] persulfide <=> HSO(3)(-) + a DsrC sulfur carrier protein | intracellular | 1.8.99.1 | MetaCyc_GI1P_5099_MONOMER | -
MNXR23192_i | H(+) + HSO(3)(-) <=> HSO(3)(-) | intracellular | - | - | -
MNXR55407_i | H(+) + butanal + H2O + flavin mononucleotide + HSO(3)(-) <=> FMNH2 + dioxygen + butane-1-sulfonate | intracellular | 1.14.14.5 | MetaCyc_GI1P_502_MONOMER or MetaCyc_GI1P_3633_MONOMER | -
MNXR55404_i | H(+) + H2O + glycolaldehyde + flavin mononucleotide + HSO(3)(-) <=> 2-hydroxyethane-1-sulfonate + FMNH2 + dioxygen | intracellular | 1.14.14.5 | MetaCyc_GI1P_502_MONOMER or MetaCyc_GI1P_3633_MONOMER | -
MNXR62101_i | 3 H(+) + flavin mononucleotide + 2 cob(I)yrinate a,c-diamide <=> FMNH2 + 2 cob(II)yrinic acid a,c diamide(4-) | intracellular | 1.16.8.1 | - | -
MNXR63614_i | 2 H2O + 2 ATP + 2 L-glutamine zwitterion + cobyrinate <=> 3 H(+) + 2 ADP + 2 L-glutamate + 2 phosphate + cob(II)yrinic acid a,c diamide(4-) | intracellular | 6.3.5.11 | MetaCyc_GI1P_2204_MONOMER or MetaCyc_GI1P_4861_MONOMER or MetaCyc_GI1P_6003_MONOMER | -
MNXR59040_i: pyridoxal 5'-phosphate synthase (glutamine hydrolyzing) | H(+) + pyridoxal 5'-phosphate + 3 H2O + L-glutamate + phosphate <=> L-glutamine zwitterion + D-glyceraldehyde 3-phosphate + D-ribose 5-phosphate | intracellular | 4.3.3.6 | MetaCyc_GI1P_2021_MONOMER | -
MNXR57584_i: pyridoxal 5'-phosphate synthase (glutamine hydrolyzing) | H(+) + pyridoxal 5'-phosphate + 4 H2O + phosphate <=> NH4(+) + D-glyceraldehyde 3-phosphate + D-ribose 5-phosphate | intracellular | 4.3.3.6 | MetaCyc_GI1P_2021_MONOMER | -
MNXR37222_i | 4 H(+) + H2O + 4 porphobilinogen(1-) <=> 4 H(+) + 4 NH4(+) + hydroxymethylbilane | intracellular | 2.5.1.61 | MetaCyc_GI1P_5461_MONOMER | -
MNXR32575_i | H2O + uroporphyrinogen III(8-) <=> hydroxymethylbilane | intracellular | 4.2.1.75 | MetaCyc_GI1P_5460_MONOMER or MetaCyc_GI1P_5279_MONOMER | -
MNXR21402_i | N-acetylmuramoyl-L-alanyl-D-isoglutaminyl-N-(β-D-asparatyl)-L-lysyl-D-alanine-diphosphoundecaprenyl-N-acetylglucosamine + NH4(+) <=> N-acetylmuramoyl-L-alanyl-D-isoglutaminyl-N-(β-D-asparaginyl)-L-lysyl-D-alanine-diphosphoundecaprenyl-N-acetylglucosamine + H2O | intracellular | - | - | -
MNXR62355_i | H(+) + a peptidoglycan dimer (tetrapeptide) + Undecaprenyl diphosphate <=> 2 N-acetylmuramoyl-L-alanyl-D-isoglutaminyl-N-(β-D-asparaginyl)-L-lysyl-D-alanine-diphosphoundecaprenyl-N-acetylglucosamine | intracellular | 2.4.1.129 | MetaCyc_GI1P_68_MONOMER or MetaCyc_GI1P_4221_MONOMER or MetaCyc_GI1P_4446_MONOMER | -
MNXR21404_i | H(+) + N-acetylmuramoyl-L-alanyl-D-glutamyl-L-lysyl-D-alanine-diphosphoundecaprenyl-N-acetylglucosamine + NH4(+) <=> H(+) + N-acetylmuramoyl-L-alanyl-D-isoglutaminyl-L-lysyl-D-alanyl-diphosphoundecaprenyl-N-acetylglucosamine + H2O | intracellular | - | - | -
MNXR21403_i | H(+) + N-acetylmuramoyl-L-alanyl-D-isoglutaminyl-N-(β-D-asparatyl)-L-lysyl-D-alanine-diphosphoundecaprenyl-N-acetylglucosamine + ADP + phosphate <=> N-acetylmuramoyl-L-alanyl-D-isoglutaminyl-L-lysyl-D-alanyl-diphosphoundecaprenyl-N-acetylglucosamine + ATP + D-aspartate(1-) | intracellular | 6.3.1.12 | - | -
MNXR63623_i | H2O + 2-amino-5-chloromuconate <=> NH4(+) + 2-oxopent-5-chloro-3-enoate | intracellular | - | - | -
MNXR20873_i | H(+) + 2-oxopent-5-chloro-3-enoate <=> CO(2) + 2-oxo-5-chloro-4-pentenoate | intracellular | - | MetaCyc_GI1P_2663_MONOMER | -
MNXR62159_i | H2O + 2-oxo-5-chloro-4-pentenoate <=> 5-chloro-4-hydroxy-2-oxopentanoate | intracellular | - | MetaCyc_GI1P_4838_MONOMER | -
MNXR62453_i | CoA + oxidized ferredoxin + 5-chloro-4-hydroxy-2-oxopentanoate <=> 4-chloro-3-hydroxybutyryl-CoA + CO(2) + reduced ferredoxin | intracellular | 4.1.1.- | - | -
MNXR21671_i | 4-chloro-3-hydroxybutyryl-CoA <=> 4-chloro-crotonyl-CoA + H2O | intracellular | 4.2.1.- | - | -
MNXR63219_i | H(+) + a 2(R)-hydroperoxy fatty acid <=> CO(2) + H2O + fatty aldehyde | intracellular | - | - | -
MNXR62608_i | CO(2) + phosphoenolpyruvate + IDP <=> ITP(3-) + oxaloacetate | intracellular | 4.1.1.32 | MetaCyc_GI1P_932_MONOMER or MetaCyc_GI1P_897_MONOMER | -
MNXR21054_i | H(+) + CO(2) + deamino α-keto demethylphosphinothricin <=> phosphinomethylisomalate | intracellular | - | - | -
MNXR21053_i | phosphinomethylmalate <=> phosphinomethylisomalate | intracellular | - | MetaCyc_GI1P_4261_MONOMER | -
MNXR62640_i | 2 H(+) + 2-Methyl-4-amino-5-hydroxymethylpyrimidine diphosphate + 2-(2-carboxy-4-methylthiazol-5-yl)ethyl phosphate <=> diphosphate(3-) + CO(2) + thiamine(1+) monophosphate(2-) | intracellular | 2.5.1.3 | MetaCyc_GI1P_5297_MONOMER | -
RXN-13824 | precorrin-6B + S-adenosyl-L-methionine <=> precorrin-7: C44H52N4O14 + S-adenosyl-L-homocysteine + CO(2) + 3 H(+) | intracellular | - | - | -
MNXR441_i: S-adenosyl-L-methionine:(E)-prop-1-ene-1,2,3-tricarboxylate 2'-O-methyltransferase | trans-aconitate(3-) + S-adenosyl-L-methionine <=> S-adenosyl-L-homocysteine + (2E)-3-(methoxycarbonyl)pent-2-enedioate(2-) | intracellular | 2.1.1.144 | MetaCyc_GI1P_2005_MONOMER | -
MNXR49698_i | S-adenosyl-L-homocysteine + a methylated methyl acceptor <=> S-adenosyl-L-methionine + a demethylated methyl acceptor | intracellular | 2.1.1.- | - | -
MNXR19362_i: S-Adenosyl-L-methionine:unsaturated-phospholipid methyltransferase (cyclizing) | H(+) + S-adenosyl-L-homocysteine + a phospholipid cyclopropane fatty acid <=> a phospholipid olefinic fatty acid + S-adenosyl-L-methionine | intracellular | 2.1.1.79 | MetaCyc_GI1P_1084_MONOMER | -
MNXR24845_i | S-adenosyl-L-homocysteine + N7-methylguanine46 in tRNA <=> guanine46 in tRNA + S-adenosyl-L-methionine | intracellular | 2.1.1.33 | MetaCyc_GI1P_1931_MONOMER | -
MNXR63742_i | H(+) + S-adenosyl-L-homocysteine + tacrolimus (anhydrous) <=> 31-O-desmethylFK-506 + S-adenosyl-L-methionine | intracellular | - | MetaCyc_GI1P_3202_MONOMER or MetaCyc_GI1P_3546_MONOMER | -
RXN-13826 | precorrin-7: C44H52N4O14 + S-adenosyl-L-methionine <=> precorrin-8X(7-) + S-adenosyl-L-homocysteine + 2 H(+) | intracellular | - | - | -
MNXR32316_i | H(+) + S-adenosyl-L-homocysteine + acetate + precorrin-6A <=> precorrin-5(8-) + S-adenosyl-L-methionine + H2O | intracellular | 2.1.1.152 | - | -
MNXR36765_i | 2 H(+) + precorrin-4(8-) + S-adenosyl-L-homocysteine <=> S-adenosyl-L-methionine + precorrin-3B | intracellular | 2.1.1.131 | - | -
MNXR37261_i | H2O + NAD(+) + precorrin-3B <=> H(+) + NADH(2-) + precorrin-3A(7-) + dioxygen | intracellular | 1.14.13.83 | - | -
MNXR23951_i | H(+) + NADH(2-) + a trans-Δ2-decenoyl-[acp] <=> a decanoyl-[acp] + NAD(+) | intracellular | 1.3.1.9 | MetaCyc_GI1P_4234_MONOMER | -
MNXR63795_i | H(+) + a decanoyl-[acp] + malonyl-CoA <=> CoA + CO(2) + a 3-oxo-dodecanoyl-[acp] | intracellular | 2.3.1.41 | MetaCyc_GI1P_539_MONOMER or MetaCyc_GI1P_540_MONOMER or MetaCyc_GI1P_541_MONOMER or MetaCyc_GI1P_542_MONOMER or MetaCyc_GI1P_2527_MONOMER or MetaCyc_GI1P_3854_MONOMER or MetaCyc_GI1P_3855_MONOMER or MetaCyc_GI1P_4070_MONOMER or MetaCyc_GI1P_4641_MONOMER | -
MNXR23874_i | H(+) + NADPH + a 3-oxo-dodecanoyl-[acp] <=> a (R)-3-hydroxydodecanoyl-[acp] + NADP(+) | intracellular | 1.1.1.100 | MetaCyc_GI1P_535_MONOMER or MetaCyc_GI1P_4235_MONOMER | -
MNXR23875_i | H2O + a trans dodec-2-enoyl-[acp] <=> a (R)-3-hydroxydodecanoyl-[acp] | intracellular | 4.2.1.59 | - | -
MNXR1609_i: 2-dehydro-D-gluconate:NADP+ 2-oxidoreductase | H(+) + NADPH + 2,5-didehydro-D-gluconate <=> NADP(+) + 2-dehydro-D-gluconate | intracellular | 1.1.1.274 | MetaCyc_GI1P_1133_MONOMER | -
MNXR64056_i | H(+) + a cis,cis-delta7,25-3-oxo-C44:2-[acp] + NADPH <=> a cis,cis-delta7,25-3-hydroxyC44:2-[acp] + NADP(+) | intracellular | 1.1.1.100 | MetaCyc_GI1P_535_MONOMER or MetaCyc_GI1P_4235_MONOMER or MetaCyc_GI1P_166_MONOMER | -
MNXR24265_i | 3 H(+) + methyl-1,4-benzoquinone + NADPH <=> methyl-1,4-benzoquinol + NADP(+) | intracellular | 1.6.5.- | MetaCyc_GI1P_5885_MONOMER | -
MNXR23932_i | H(+) + a 3-oxo-stearoyl-[acp] + NADPH <=> a (R)-3-hydroxystearoyl-[acp] + NADP(+) | intracellular | 1.1.1.100 | MetaCyc_GI1P_166_MONOMER | -
MNXR23933_i | a trans-octadec-2-enoyl-[acp] + H2O <=> a (R)-3-hydroxystearoyl-[acp] | intracellular | 4.2.1.59 | - | -
MNXR64017_i | H(+) + a cis,cis-delta15,33-3-oxo-C52:2-[acp] + NADPH <=> a cis,cis-delta15,33-3-hydroxy C52:2-[acp] + NADP(+) | intracellular | 1.1.1.100 | MetaCyc_GI1P_535_MONOMER or MetaCyc_GI1P_4235_MONOMER or MetaCyc_GI1P_166_MONOMER | -
MNXR64024_i | H(+) + a cis,cis-delta5,23-3-oxo-C42:2-[acp] + NADPH <=> a cis,cis-delta5,23-3-hydroxyC42:2-[acp] + NADP(+) | intracellular | 1.1.1.100 | MetaCyc_GI1P_535_MONOMER or MetaCyc_GI1P_4235_MONOMER or MetaCyc_GI1P_166_MONOMER | -
MNXR24442_i | NADPH + a 3-oxo-behenoyl-[acp] <=> NADP(+) + a (R)-3-hydroxybehenoyl-[acp] | intracellular | 1.1.1.100 | MetaCyc_GI1P_166_MONOMER or MetaCyc_GI1P_535_MONOMER or MetaCyc_GI1P_4235_MONOMER | -
MNXR24505_i | H2O + a trans-docos-2-enoyl-[acp] <=> a (R)-3-hydroxybehenoyl-[acp] | intracellular | 4.2.1.- | - | -
MNXR19616_i | H(+) + NADPH + a 3-oxoacyl-[acp] <=> NADP(+) + a (3R)-3-hydroxyacyl-[acyl-carrier protein] | intracellular | 1.1.1.100 | MetaCyc_GI1P_535_MONOMER or MetaCyc_GI1P_4235_MONOMER or MetaCyc_GI1P_166_MONOMER | -
MNXR19611_i | H2O + a trans-2-enoyl-[acyl-carrier protein] <=> a (3R)-3-hydroxyacyl-[acyl-carrier protein] | intracellular | 4.2.1.59 | MetaCyc_GI1P_536_MONOMER or MetaCyc_GI1P_537_MONOMER | -
MNXR23481_i | H(+) + NADPH + 1-chloro-4-nitrosobenzene <=> NADP(+) + 1-chloro-4-hydroxylaminobenzene | intracellular | - | - | -
MNXR23482_i | 1-chloro-4-hydroxylaminobenzene <=> 2-amino-5-chlorophenol | intracellular | - | - | -
MNXR23483_i | H(+) + 2-amino-5-chloromuconate semialdehyde <=> dioxygen + 2-amino-5-chlorophenol | intracellular | - | MetaCyc_GI1P_2671_MONOMER or MetaCyc_GI1P_2672_MONOMER | -
MNXR22215_i | 2 Fe(2+) + 2 dioxygen <=> 2 Fe(3+) + 2 superoxide | intracellular | - | - | -
MNXR62621_i | H(+) + Fe(2+) + hydrogen peroxide <=> Fe(3+) + H2O + hydroxyl | intracellular | - | - | -
MNXR62372_i | H(+) + 8-oxo-dGTP <=> dGTP(3-) + hydroxyl | intracellular | - | - | -
MNXR62371_i | H(+) + 8-oxo-GTP <=> GTP + hydroxyl | intracellular | - | - | -
RXN-13991 | a 7,8-dihydroxy-long-chain acyl-[acp]: + dioxygen + a reduced flavodoxin <=> 7-oxoheptanoyl-[acyl-carrier-protein]: + an n-alkanal + 2 H2O + an oxidized flavodoxin | intracellular | - | - | -
RXN-13836 | a 7-hydroxy-long-chain acyl-[acp]: + a reduced flavodoxin + dioxygen <=> a 7,8-dihydroxy-long-chain acyl-[acp]: + an oxidized flavodoxin + H2O | intracellular | - | - | -
RXN-13835 | acyl-[acyl-carrier protein] + a reduced flavodoxin + dioxygen <=> a 7-hydroxy-long-chain acyl-[acp]: + an oxidized flavodoxin + H2O | intracellular | - | - | -
MNXR24365_i | H2O + dATP + an oxidized flavodoxin <=> ATP + a reduced flavodoxin | intracellular | - | - | -
MNXR24363_i | H2O + dCTP(3-) + an oxidized flavodoxin <=> a reduced flavodoxin + CTP(3-) | intracellular | - | - | -
MNXR57146_i: CTP:N-acylneuraminate cytidylyltransferase | diphosphate(3-) + CMP-N-acyl-beta-neuraminate <=> N-acylneuraminate + CTP(3-) | intracellular | 2.7.7.43 | MetaCyc_GI1P_1862_MONOMER | -